# Cardiolipin Biosynthesis CL(18:1(9Z)/22:5(7Z,10Z,13Z,16Z,19Z)/22:6(4Z,7Z,10Z,13Z,16Z,19Z)/18:4(6Z,9Z,12Z,15Z)) (SMP0216233)

Organism: Homo sapiens
Category: Metabolic

## Description
Cardiolipin (CL) is an important component of the inner mitochondrial membrane where it constitutes about 20% of the total lipid composition. It is essential for the optimal function of numerous enzymes that are involved in mitochondrial energy metabolism (Wikipedia). Cardiolipin biosynthesis occurs mainly in the mitochondria, but there also exists an alternative synthesis route for CDP-diacylglycerol that takes place in the endoplasmic reticulum. This second route may supplement this pathway. All membrane-localized enzymes are coloured dark green in the image. First, dihydroxyacetone phosphate (or glycerone phosphate) from glycolysis is used by the cytosolic enzyme glycerol-3-phosphate dehydrogenase [NAD(+)] to synthesize sn-glycerol 3-phosphate. Second, the mitochondrial outer membrane enzyme glycerol-3-phosphate acyltransferase esterifies an acyl-group to the sn-1 position of sn-glycerol 3-phosphate to form 1-acyl-sn-glycerol 3-phosphate (lysophosphatidic acid or LPA). Third, the enzyme 1-acyl-sn-glycerol-3-phosphate acyltransferase converts LPA into phosphatidic acid (PA or 1,2-diacyl-sn-glycerol 3-phosphate) by esterifying an acyl-group to the sn-2 position of the glycerol backbone. PA is then transferred to the inner mitochondrial membrane to continue cardiolipin synthesis. Fourth, magnesium-dependent phosphatidate cytidylyltransferase catalyzes the conversion of PA into CDP-diacylglycerol. Fifth, CDP-diacylglycerol--glycerol-3-phosphate 3-phosphatidyltransferase synthesizes phosphatidylglycerophosphate (PGP). Sixth, phosphatidylglycerophosphatase and protein-tyrosine phosphatase dephosphorylates PGP to form phosphatidylglycerol (PG). Last, cardiolipin synthase catalyzes the synthesis of cardiolipin by transferring a phosphatidyl group from a second CDP-diacylglycerol to PG. It requires a divalent metal cation cofactor.

## Proteins
Glycerol-3-phosphate dehydrogenase [NAD(+)], cytoplasmic (GPD1, P21695); 1-Acyl-sn-glycerol-3-phosphate acyltransferase epsilon (AGPAT5, Q9NUQ2); Phosphatidate cytidylyltransferase 2 (CDS2, O95674); CDP-diacylglycerol--glycerol-3-phosphate 3-phosphatidyltransferase, mitochondrial (PGS1, Q32NB8); Phosphatidylglycerophosphatase and protein-tyrosine phosphatase 1 (PTPMT1, Q8WUK0); Cardiolipin synthase (CRLS1, Q9UJA2); Glycerol-3-phosphate acyltransferase

## Genes in the diagram
GPAM

## Metabolites
CDP-DG(18:1(9Z)/22:5(7Z,10Z,13Z,16Z,19Z)); Clupanodonoyl-CoA; Coenzyme A; Cytidine monophosphate; Cytidine triphosphate; Dihydroxyacetone phosphate; Glycerol 3-phosphate; Hydrogen Ion; LysoPA(18:1(9Z)/0:0); NAD; NADH; Oleoyl-CoA; PA(18:1(9Z)/22:5(7Z,10Z,13Z,16Z,19Z)); PG(16:0/16:0); PGP(18:1(9Z)/22:5(7Z,10Z,13Z,16Z,19Z)); Phosphate; Pyrophosphate; Water

## Reactions among these elements
1. Dihydroxyacetone phosphate + NADH => Glycerol 3-phosphate + NAD; enzyme: Glycerol-3-phosphate dehydrogenase [NAD(+)], cytoplasmic (GPD1)
2. Oleoyl-CoA + Glycerol 3-phosphate => Coenzyme A + LysoPA(18:1(9Z)/0:0); enzyme: Glycerol-3-phosphate acyltransferase (GPAM), glycerol-3-phosphate acyltransferase
3. LysoPA(18:1(9Z)/0:0) + Clupanodonoyl-CoA => PA(18:1(9Z)/22:5(7Z,10Z,13Z,16Z,19Z)) + Coenzyme A; enzyme: 1-Acyl-sn-glycerol-3-phosphate acyltransferase epsilon (AGPAT5)
4. Cytidine triphosphate + PA(18:1(9Z)/22:5(7Z,10Z,13Z,16Z,19Z)) => Pyrophosphate + CDP-DG(18:1(9Z)/22:5(7Z,10Z,13Z,16Z,19Z)); enzyme: Phosphatidate cytidylyltransferase 2 (CDS2)
5. CDP-DG(18:1(9Z)/22:5(7Z,10Z,13Z,16Z,19Z)) + Glycerol 3-phosphate => PGP(18:1(9Z)/22:5(7Z,10Z,13Z,16Z,19Z)) + Cytidine monophosphate; enzyme: CDP-diacylglycerol--glycerol-3-phosphate 3-phosphatidyltransferase, mitochondrial (PGS1)

## References
PMID 16678169, PMID 21173190, PMID 22409430, PMID 18238778, PMID 24549054, PMID 7772607, PMID 14702039, PMID 17974005